A KEGG organism pathway
Organism: Brucella sp. 09RB8471 (Prokaryotes > Bacteria > Alphaproteobacteria > Brucella)
Derived from the reference map by orthology, which does not show that the pathway is active here.

Reaction sequence 1:
Step 1: Pyruvate => (S)-2-Acetolactate. (S)-2-Acetolactate + CO2 <=> 2 Pyruvate (R00226, EC 2.2.1.6). Catalysed by acetolactate synthase I/II/III large subunit: BKD03_01830, BKD03_15000; acetolactate synthase I/III small subunit: BKD03_15005.
Step 2: (S)-2-Acetolactate <=> 3-Hydroxy-3-methyl-2-oxobutanoic acid (R05071, EC 1.1.1.86). Catalysed by ketol-acid reductoisomerase: BKD03_15035.
Step 3: 3-Hydroxy-3-methyl-2-oxobutanoic acid => (R)-2,3-Dihydroxy-3-methylbutanoate. (R)-2,3-Dihydroxy-3-methylbutanoate + NADP+ <=> 3-Hydroxy-3-methyl-2-oxobutanoic acid + NADPH + H+ (R04440, EC 1.1.1.86). Catalysed by ketol-acid reductoisomerase: BKD03_15035.
  Alternative to steps 2-3: (S)-2-Acetolactate => (R)-2,3-Dihydroxy-3-methylbutanoate. (R)-2,3-Dihydroxy-3-methylbutanoate + NADP+ <=> (S)-2-Acetolactate + NADPH + H+ (R04439, EC 1.1.1.86). Catalysed by ketol-acid reductoisomerase: BKD03_15035.
Step 4: (R)-2,3-Dihydroxy-3-methylbutanoate => 3-Methyl-2-oxobutanoic acid. (R)-2,3-Dihydroxy-3-methylbutanoate <=> 3-Methyl-2-oxobutanoic acid + H2O (R04441, EC 4.2.1.9). Catalysed by dihydroxy-acid dehydratase: BKD03_10340.
Step 5: 3-Methyl-2-oxobutanoic acid <=> L-Valine. L-Valine + 2-Oxoglutarate <=> 3-Methyl-2-oxobutanoic acid + L-Glutamate (R01214, EC 2.6.1.42). Catalysed by branched-chain amino acid aminotransferase: BKD03_03385.
Step 6: New starting compound: 2-Oxobutanoate => (S)-2-Aceto-2-hydroxybutanoate. Pyruvate + 2-Oxobutanoate <=> (S)-2-Aceto-2-hydroxybutanoate + CO2 (R08648, EC 2.2.1.6). Catalysed by acetolactate synthase I/II/III large subunit: BKD03_01830, BKD03_15000; acetolactate synthase I/III small subunit: BKD03_15005.
Step 7: (S)-2-Aceto-2-hydroxybutanoate <=> (R)-3-Hydroxy-3-methyl-2-oxopentanoate (R05069, EC 1.1.1.86). Catalysed by ketol-acid reductoisomerase: BKD03_15035.
Step 8: (R)-3-Hydroxy-3-methyl-2-oxopentanoate => (R)-2,3-Dihydroxy-3-methylpentanoate. (R)-2,3-Dihydroxy-3-methylpentanoate + NADP+ <=> (R)-3-Hydroxy-3-methyl-2-oxopentanoate + NADPH + H+ (R05068, EC 1.1.1.86). Catalysed by ketol-acid reductoisomerase: BKD03_15035.
Step 9: (R)-2,3-Dihydroxy-3-methylpentanoate => (S)-3-Methyl-2-oxopentanoic acid. (R)-2,3-Dihydroxy-3-methylpentanoate <=> (S)-3-Methyl-2-oxopentanoic acid + H2O (R05070, EC 4.2.1.9). Catalysed by dihydroxy-acid dehydratase: BKD03_10340.
Step 10: (S)-3-Methyl-2-oxopentanoic acid <=> L-Isoleucine. L-Isoleucine + 2-Oxoglutarate <=> (S)-3-Methyl-2-oxopentanoic acid + L-Glutamate (R02199, EC 2.6.1.42). Catalysed by branched-chain amino acid aminotransferase: BKD03_03385.

Reaction sequence 2:
Step 1: L-Aspartate => 4-Phospho-L-aspartate. ATP + L-Aspartate <=> ADP + 4-Phospho-L-aspartate (R00480, EC 2.7.2.4). Catalysed by aspartate kinase: BKD03_12480.
Step 2: 4-Phospho-L-aspartate => L-Aspartate 4-semialdehyde. L-Aspartate 4-semialdehyde + Orthophosphate + NADP+ <=> 4-Phospho-L-aspartate + NADPH + H+ (R02291, EC 1.2.1.11). Catalysed by aspartate-semialdehyde dehydrogenase: BKD03_02135.
Step 3: L-Aspartate 4-semialdehyde => (2S,4S)-4-Hydroxy-2,3,4,5-tetrahydrodipicolinate. L-Aspartate 4-semialdehyde + Pyruvate <=> (2S,4S)-4-Hydroxy-2,3,4,5-tetrahydrodipicolinate + H2O (R10147, EC 4.3.3.7). Catalysed by 4-hydroxy-tetrahydrodipicolinate synthase: BKD03_02780, BKD03_07635.
Step 4: (2S,4S)-4-Hydroxy-2,3,4,5-tetrahydrodipicolinate => 2,3,4,5-Tetrahydrodipicolinate. 2,3,4,5-Tetrahydrodipicolinate + NAD+ + H2O <=> (2S,4S)-4-Hydroxy-2,3,4,5-tetrahydrodipicolinate + NADH + H+ (R04198, EC 1.17.1.8). Catalysed by 4-hydroxy-tetrahydrodipicolinate reductase: BKD03_00055, BKD03_05860. Alternatively: 2,3,4,5-Tetrahydrodipicolinate + NADP+ + H2O <=> (2S,4S)-4-Hydroxy-2,3,4,5-tetrahydrodipicolinate + NADPH + H+ (R04199, EC 1.17.1.8). Catalysed by 4-hydroxy-tetrahydrodipicolinate reductase: BKD03_00055, BKD03_05860.
Step 5: 2,3,4,5-Tetrahydrodipicolinate => N-Succinyl-2-L-amino-6-oxoheptanedioate. Succinyl-CoA + 2,3,4,5-Tetrahydrodipicolinate + H2O <=> CoA + N-Succinyl-2-L-amino-6-oxoheptanedioate (R04365, EC 2.3.1.117). Catalysed by 2,3,4,5-tetrahydropyridine-2,6-dicarboxylate N-succinyltransferase: BKD03_05750.
Step 6: N-Succinyl-2-L-amino-6-oxoheptanedioate => N-Succinyl-LL-2,6-diaminoheptanedioate. N-Succinyl-LL-2,6-diaminoheptanedioate + 2-Oxoglutarate <=> N-Succinyl-2-L-amino-6-oxoheptanedioate + L-Glutamate (R04475, EC 2.6.1.17). Catalysed by acetylornithine/N-succinyldiaminopimelate aminotransferase: BKD03_09275.
Step 7: N-Succinyl-LL-2,6-diaminoheptanedioate => LL-2,6-Diaminoheptanedioate. N-Succinyl-LL-2,6-diaminoheptanedioate + H2O <=> Succinate + LL-2,6-Diaminoheptanedioate (R02734, EC 3.5.1.18). Catalysed by succinyl-diaminopimelate desuccinylase: BKD03_05760.
Step 8: LL-2,6-Diaminoheptanedioate <=> meso-2,6-Diaminoheptanedioate (R02735, EC 5.1.1.7). Catalysed by diaminopimelate epimerase: BKD03_12185.
Step 9: meso-2,6-Diaminoheptanedioate => L-Lysine. meso-2,6-Diaminoheptanedioate <=> L-Lysine + CO2 (R00451, EC 4.1.1.20). Catalysed by diaminopimelate decarboxylase: BKD03_11860.

Reaction sequence 3:
Step 1: 5-Phospho-alpha-D-ribose 1-diphosphate => 1-(5-Phospho-D-ribosyl)-ATP. 1-(5-Phospho-D-ribosyl)-ATP + Diphosphate <=> ATP + 5-Phospho-alpha-D-ribose 1-diphosphate (R01071, EC 2.4.2.17). Catalysed by ATP phosphoribosyltransferase: hisG (BKD03_05470); ATP phosphoribosyltransferase regulatory subunit: hisZ (BKD03_05475).
Step 2: 1-(5-Phospho-D-ribosyl)-ATP => Phosphoribosyl-AMP. 1-(5-Phospho-D-ribosyl)-ATP + H2O <=> Phosphoribosyl-AMP + Diphosphate (R04035, EC 3.6.1.31). Catalysed by phosphoribosyl-ATP pyrophosphohydrolase: BKD03_11355.
Step 3: Phosphoribosyl-AMP => 5-(5-Phospho-D-ribosylaminoformimino)-1-(5-phosphoribosyl)-imidazole-4-carboxamide. Phosphoribosyl-AMP + H2O <=> 5-(5-Phospho-D-ribosylaminoformimino)-1-(5-phosphoribosyl)-imidazole-4-carboxamide (R04037, EC 3.5.4.19). Catalysed by phosphoribosyl-AMP cyclohydrolase: BKD03_05995, BKD03_17175.
Step 4: 5-(5-Phospho-D-ribosylaminoformimino)-1-(5-phosphoribosyl)-imidazole-4-carboxamide <=> N-(5'-Phospho-D-1'-ribulosylformimino)-5-amino-1-(5''-phospho-D-ribosyl)-4-imidazolecarboxamide (R04640, EC 5.3.1.16). Catalysed by phosphoribosylformimino-5-aminoimidazole carboxamide ribotide isomerase: BKD03_11365.
Step 5: N-(5'-Phospho-D-1'-ribulosylformimino)-5-amino-1-(5''-phospho-D-ribosyl)-4-imidazolecarboxamide => D-erythro-1-(Imidazol-4-yl)glycerol 3-phosphate. N-(5'-Phospho-D-1'-ribulosylformimino)-5-amino-1-(5''-phospho-D-ribosyl)-4-imidazolecarboxamide + L-Glutamine <=> D-erythro-1-(Imidazol-4-yl)glycerol 3-phosphate + 1-(5'-Phosphoribosyl)-5-amino-4-imidazolecarboxamide + L-Glutamate (R04558, EC 4.3.2.10). Catalysed by imidazole glycerol-phosphate synthase subunit HisF: BKD03_11360; imidazole glycerol-phosphate synthase subunit HisH: BKD03_11370.
Step 6: D-erythro-1-(Imidazol-4-yl)glycerol 3-phosphate => 3-(Imidazol-4-yl)-2-oxopropyl phosphate. D-erythro-1-(Imidazol-4-yl)glycerol 3-phosphate <=> 3-(Imidazol-4-yl)-2-oxopropyl phosphate + H2O (R03457, EC 4.2.1.19). Catalysed by imidazoleglycerol-phosphate dehydratase: BKD03_11380.
Step 7: 3-(Imidazol-4-yl)-2-oxopropyl phosphate => L-Histidinol phosphate. L-Histidinol phosphate + 2-Oxoglutarate <=> 3-(Imidazol-4-yl)-2-oxopropyl phosphate + L-Glutamate (R03243, EC 2.6.1.9). Catalysed by histidinol-phosphate aminotransferase: BKD03_07680, BKD03_11835.
Step 8: L-Histidinol phosphate => L-Histidinol. L-Histidinol phosphate + H2O <=> L-Histidinol + Orthophosphate (R03013, EC 3.1.3.15). Catalysed by histidinol-phosphatase: BKD03_01005.
Step 9: L-Histidinol => L-Histidinal. L-Histidinol + NAD+ <=> L-Histidinal + NADH + H+ (R03012, EC 1.1.1.23). Catalysed by histidinol dehydrogenase: BKD03_09585.
Step 10: L-Histidinal => L-Histidine. L-Histidinal + H2O + NAD+ <=> L-Histidine + NADH + H+ (R01163, EC 1.1.1.23). Catalysed by histidinol dehydrogenase: BKD03_09585.

Reaction sequence 4:
Step 1: Glycerone phosphate <=> D-Glyceraldehyde 3-phosphate. D-Glyceraldehyde 3-phosphate <=> Glycerone phosphate (R01015, EC 5.3.1.1). Catalysed by triosephosphate isomerase (TIM): BKD03_16410.
Step 2: D-Glyceraldehyde 3-phosphate <=> 3-Phospho-D-glyceroyl phosphate. D-Glyceraldehyde 3-phosphate + Orthophosphate + NAD+ <=> 3-Phospho-D-glyceroyl phosphate + NADH + H+ (R01061, EC 1.2.1.12). Catalysed by glyceraldehyde 3-phosphate dehydrogenase (phosphorylating): BKD03_13190.
Step 3: 3-Phospho-D-glyceroyl phosphate <=> 3-Phospho-D-glycerate. ATP + 3-Phospho-D-glycerate <=> ADP + 3-Phospho-D-glyceroyl phosphate (R01512, EC 2.7.2.3). Catalysed by phosphoglycerate kinase: BKD03_13185.
Step 4: 3-Phospho-D-glycerate <=> 2-Phospho-D-glycerate. 2-Phospho-D-glycerate <=> 3-Phospho-D-glycerate (R01518, EC 5.4.2.11). Catalysed by 2,3-bisphosphoglycerate-dependent phosphoglycerate mutase: BKD03_00060, BKD03_05865.
Step 5: 2-Phospho-D-glycerate <=> Phosphoenolpyruvate. 2-Phospho-D-glycerate <=> Phosphoenolpyruvate + H2O (R00658, EC 4.2.1.11). Catalysed by enolase 1/2/3: BKD03_16435.
Step 6: Phosphoenolpyruvate => Pyruvate. ATP + Pyruvate <=> ADP + Phosphoenolpyruvate (R00200, EC 2.7.1.40). Catalysed by pyruvate kinase: BKD03_13095.

Reaction sequence 5:
Step 1: L-Aspartate => 4-Phospho-L-aspartate. Reaction R00480 (BKD03_12480), as in step 1 of reaction sequence 2.
Step 2: 4-Phospho-L-aspartate => L-Aspartate 4-semialdehyde. Reaction R02291 (BKD03_02135), as in step 2 of reaction sequence 2.
Step 3: L-Aspartate 4-semialdehyde => L-Homoserine. L-Homoserine + NAD+ <=> L-Aspartate 4-semialdehyde + NADH + H+ (R01773, EC 1.1.1.3). Catalysed by homoserine dehydrogenase: BKD03_15770. Alternatively: L-Homoserine + NADP+ <=> L-Aspartate 4-semialdehyde + NADPH + H+ (R01775, EC 1.1.1.3). Catalysed by homoserine dehydrogenase: BKD03_15770.
Step 4: L-Homoserine => O-Phospho-L-homoserine. ATP + L-Homoserine <=> ADP + O-Phospho-L-homoserine (R01771, EC 2.7.1.39). Catalysed by homoserine kinase type II: BKD03_08400.
Step 5: O-Phospho-L-homoserine => L-Threonine. O-Phospho-L-homoserine + H2O <=> L-Threonine + Orthophosphate (R01466, EC 4.2.3.1). Catalysed by threonine synthase: BKD03_08360.

Reaction sequence 6:
Step 1: L-Glutamate => N-Acetyl-L-glutamate. Acetyl-CoA + L-Glutamate <=> CoA + N-Acetyl-L-glutamate (R00259, EC 2.3.1.1). Catalysed by glutamate N-acetyltransferase / amino-acid N-acetyltransferase: BKD03_12140.
Step 2: N-Acetyl-L-glutamate => N-Acetyl-L-glutamate 5-phosphate. ATP + N-Acetyl-L-glutamate <=> ADP + N-Acetyl-L-glutamate 5-phosphate (R02649, EC 2.7.2.8). Catalysed by acetylglutamate kinase: BKD03_05730.
Step 3: N-Acetyl-L-glutamate 5-phosphate => N-Acetyl-L-glutamate 5-semialdehyde. N-Acetyl-L-glutamate 5-semialdehyde + Orthophosphate + NADP+ <=> N-Acetyl-L-glutamate 5-phosphate + NADPH + H+ (R03443, EC 1.2.1.38). Catalysed by N-acetyl-gamma-glutamyl-phosphate reductase: BKD03_06995.
Step 4: N-Acetyl-L-glutamate 5-semialdehyde => N-Acetylornithine. N-Acetylornithine + 2-Oxoglutarate <=> N-Acetyl-L-glutamate 5-semialdehyde + L-Glutamate (R02283, EC 2.6.1.11). Catalysed by acetylornithine/N-succinyldiaminopimelate aminotransferase: BKD03_09275.
Step 5: N-Acetylornithine => L-Ornithine. N-Acetylornithine + L-Glutamate <=> L-Ornithine + N-Acetyl-L-glutamate (R02282, EC 2.3.1.35). Catalysed by glutamate N-acetyltransferase / amino-acid N-acetyltransferase: BKD03_12140.

Reaction sequence 7:
Step 1: D-Fructose 6-phosphate + D-Glyceraldehyde 3-phosphate <=> D-Erythrose 4-phosphate + D-Xylulose 5-phosphate (R01067, EC 2.2.1.1). Catalysed by transketolase: BKD03_13195.
Step 2: D-Erythrose 4-phosphate + D-Fructose 6-phosphate <=> Sedoheptulose 7-phosphate + D-Glyceraldehyde 3-phosphate. Sedoheptulose 7-phosphate + D-Glyceraldehyde 3-phosphate <=> D-Erythrose 4-phosphate + D-Fructose 6-phosphate (R08575, EC 2.2.1.2). Catalysed by transaldolase: BKD03_12825.
Step 3: Sedoheptulose 7-phosphate + D-Glyceraldehyde 3-phosphate <=> D-Ribose 5-phosphate + D-Xylulose 5-phosphate (R01641, EC 2.2.1.1). Catalysed by transketolase: BKD03_13195.
Step 4: D-Xylulose 5-phosphate <=> D-Ribulose 5-phosphate. D-Ribulose 5-phosphate <=> D-Xylulose 5-phosphate (R01529, EC 5.1.3.1). Catalysed by ribulose-phosphate 3-epimerase: BKD03_06705.
Step 5: D-Ribulose 5-phosphate <=> D-Ribose 5-phosphate. D-Ribose 5-phosphate <=> D-Ribulose 5-phosphate (R01056, EC 5.3.1.6). Catalysed by ribose 5-phosphate isomerase A: BKD03_16815.

Reaction sequence 8:
Step 1: 3-Phospho-D-glycerate <=> 3-Phosphonooxypyruvate. 3-Phospho-D-glycerate + NAD+ <=> 3-Phosphonooxypyruvate + NADH + H+ (R01513, EC 1.1.1.95). Catalysed by D-3-phosphoglycerate dehydrogenase / 2-oxoglutarate reductase: BKD03_03020, BKD03_13385.
Step 2: 3-Phosphonooxypyruvate <=> O-Phospho-L-serine. O-Phospho-L-serine + 2-Oxoglutarate <=> 3-Phosphonooxypyruvate + L-Glutamate (R04173, EC 2.6.1.52). Catalysed by phosphoserine aminotransferase: BKD03_13380.
Step 3: O-Phospho-L-serine => L-Serine. O-Phospho-L-serine + H2O <=> L-Serine + Orthophosphate (R00582, EC 3.1.3.3). Catalysed by phosphoserine phosphatase: BKD03_14985.

Reaction sequence 9:
Step 1: Oxaloacetate + Acetyl-CoA => Citrate. Citrate + CoA <=> Acetyl-CoA + H2O + Oxaloacetate (R00351, EC 2.3.3.1). Catalysed by citrate synthase: BKD03_16365.
Step 2: Citrate => Isocitrate. Citrate <=> cis-Aconitate + H2O (R01325, EC 4.2.1.3). Catalysed by aconitate hydratase A / 2-methylisocitrate dehydratase: BKD03_10375. Then: Isocitrate <=> cis-Aconitate + H2O (R01900, EC 4.2.1.3). Catalysed by aconitate hydratase A / 2-methylisocitrate dehydratase: BKD03_10375. Alternatively: Citrate <=> Isocitrate (R01324, EC 4.2.1.3). Catalysed by aconitate hydratase A / 2-methylisocitrate dehydratase: BKD03_10375.
Step 3: Isocitrate => 2-Oxoglutarate. Isocitrate + NADP+ <=> Oxalosuccinate + NADPH + H+ (R01899, EC 1.1.1.42). Catalysed by isocitrate dehydrogenase: BKD03_16130. Then: Oxalosuccinate <=> 2-Oxoglutarate + CO2 (R00268, EC 1.1.1.42). Catalysed by isocitrate dehydrogenase: BKD03_16130. Alternatively: Isocitrate + NADP+ <=> 2-Oxoglutarate + CO2 + NADPH + H+ (R00267, EC 1.1.1.42). Catalysed by isocitrate dehydrogenase: BKD03_16130.

Reaction sequence 10:
Step 1: L-Glutamate => L-Glutamyl 5-phosphate. ATP + L-Glutamate <=> ADP + L-Glutamyl 5-phosphate (R00239, EC 2.7.2.11). Catalysed by glutamate 5-kinase: BKD03_12640.
Step 2: L-Glutamyl 5-phosphate => L-Glutamate 5-semialdehyde. L-Glutamate 5-semialdehyde + Orthophosphate + NADP+ <=> L-Glutamyl 5-phosphate + NADPH + H+ (R03313, EC 1.2.1.41). Catalysed by glutamate-5-semialdehyde dehydrogenase: BKD03_12645.
Step 3: L-Glutamate 5-semialdehyde => (S)-1-Pyrroline-5-carboxylate. L-Glutamate 5-semialdehyde <=> (S)-1-Pyrroline-5-carboxylate + H2O (R03314). Non-enzymatic.
Step 4: (S)-1-Pyrroline-5-carboxylate => L-Proline. L-Proline + NADP+ <=> (S)-1-Pyrroline-5-carboxylate + NADPH + H+ (R01251, EC 1.5.1.2). Catalysed by pyrroline-5-carboxylate reductase: BKD03_04660.

Reaction sequence 11:
Step 1: Carbamoyl phosphate + L-Ornithine => L-Citrulline. Carbamoyl phosphate + L-Ornithine <=> Orthophosphate + L-Citrulline (R01398, EC 2.1.3.3). Catalysed by ornithine carbamoyltransferase: BKD03_09270.
Step 2: L-Citrulline + L-Aspartate => N-(L-Arginino)succinate. ATP + L-Citrulline + L-Aspartate <=> AMP + Diphosphate + N-(L-Arginino)succinate (R01954, EC 6.3.4.5). Catalysed by argininosuccinate synthase: BKD03_10480.
Step 3: N-(L-Arginino)succinate => L-Arginine + Fumarate. N-(L-Arginino)succinate <=> Fumarate + L-Arginine (R01086, EC 4.3.2.1). Catalysed by argininosuccinate lyase: BKD03_11870.

Reaction sequence 12:
Step 1: L-Serine => O-Acetyl-L-serine. L-Serine + Acetyl-CoA <=> O-Acetyl-L-serine + CoA (R00586, EC 2.3.1.30). Catalysed by serine O-acetyltransferase: BKD03_15825.
Step 2: O-Acetyl-L-serine + Hydrogen sulfide => L-Cysteine. O-Acetyl-L-serine + Hydrogen sulfide <=> L-Cysteine + Acetate (R00897, EC 2.5.1.47). Catalysed by cysteine synthase: BKD03_11945, BKD03_17050.

Reaction sequence 13 (genes listed for only part of it):
Step 1: L-Aspartate => 4-Phospho-L-aspartate. Reaction R00480 (BKD03_12480), as in step 1 of reaction sequence 2.
Step 2: 4-Phospho-L-aspartate => L-Aspartate 4-semialdehyde. Reaction R02291 (BKD03_02135), as in step 2 of reaction sequence 2.
Step 3: L-Aspartate 4-semialdehyde => L-Homoserine. Reaction R01773 (BKD03_15770), as in step 3 of reaction sequence 5. Alternatively: Reaction R01775 (BKD03_15770), as in step 3 of reaction sequence 5.
Step 4: L-Homoserine => O-Succinyl-L-homoserine. Succinyl-CoA + L-Homoserine <=> CoA + O-Succinyl-L-homoserine (R01777, EC 2.3.1.46). Catalysed by homoserine O-succinyltransferase/O-acetyltransferase: BKD03_03160.
Step 5: O-Succinyl-L-homoserine => L-Cystathionine. Reaction R03260. No gene is listed for this step.
Step 6: From the product of step 3: L-Homoserine => O-Phospho-L-homoserine. Reaction R01771 (BKD03_08400), as in step 4 of reaction sequence 5.
Step 7: O-Phospho-L-homoserine => L-Cystathionine. Reaction R13363. No gene is listed for this step.
Step 8: L-Cystathionine => L-Homocysteine. L-Cystathionine + H2O <=> L-Homocysteine + Ammonia + Pyruvate (R01286, EC 4.4.1.13). Catalysed by cysteine-S-conjugate beta-lyase: BKD03_07230.
Step 9: L-Homocysteine => L-Methionine. 5-Methyltetrahydrofolate + L-Homocysteine <=> Tetrahydrofolate + L-Methionine (R00946, EC 2.1.1.13). Catalysed by 5-methyltetrahydrofolate--homocysteine methyltransferase: BKD03_09895.

Reaction sequence 14 (genes listed for only part of it):
Step 1: Phosphoenolpyruvate + D-Erythrose 4-phosphate => 2-Dehydro-3-deoxy-D-arabino-heptonate 7-phosphate. Phosphoenolpyruvate + D-Erythrose 4-phosphate + H2O <=> 2-Dehydro-3-deoxy-D-arabino-heptonate 7-phosphate + Orthophosphate (R01826, EC 2.5.1.54). Catalysed by 3-deoxy-7-phosphoheptulonate synthase: BKD03_16830.
Step 2: 2-Dehydro-3-deoxy-D-arabino-heptonate 7-phosphate => 3-Dehydroquinate. 2-Dehydro-3-deoxy-D-arabino-heptonate 7-phosphate <=> 3-Dehydroquinate + Orthophosphate (R03083, EC 4.2.3.4). Catalysed by 3-dehydroquinate synthase: BKD03_11655.
Step 3: 3-Dehydroquinate => 3-Dehydroshikimate. 3-Dehydroquinate <=> 3-Dehydroshikimate + H2O (R03084, EC 4.2.1.10). Catalysed by 3-dehydroquinate dehydratase II: BKD03_06410.
Step 4: 3-Dehydroshikimate => Shikimate. Shikimate + NADP+ <=> 3-Dehydroshikimate + NADPH + H+ (R02413, EC 1.1.1.25). Catalysed by shikimate dehydrogenase: BKD03_11440.
Step 5: Shikimate => Shikimate 3-phosphate. ATP + Shikimate <=> ADP + Shikimate 3-phosphate (R02412, EC 2.7.1.71). Catalysed by shikimate kinase: BKD03_11650.
Step 6: Shikimate 3-phosphate => 5-O-(1-Carboxyvinyl)-3-phosphoshikimate. Phosphoenolpyruvate + Shikimate 3-phosphate <=> Orthophosphate + 5-O-(1-Carboxyvinyl)-3-phosphoshikimate (R03460, EC 2.5.1.19). Catalysed by 3-phosphoshikimate 1-carboxyvinyltransferase: BKD03_10740.
Step 7: 5-O-(1-Carboxyvinyl)-3-phosphoshikimate => Chorismate. Reaction R01714. No gene is listed for this step.

Reaction sequence 15 (genes listed for only part of it):
Step 1: Chorismate => Anthranilate. Chorismate + Ammonia <=> Anthranilate + Pyruvate + H2O (R00985, EC 4.1.3.27). Catalysed by anthranilate synthase: BKD03_13975. Alternatively: Chorismate + L-Glutamine <=> Anthranilate + Pyruvate + L-Glutamate (R00986, EC 4.1.3.27). Catalysed by anthranilate synthase: BKD03_13975.
Step 2: Anthranilate => N-(5-Phospho-D-ribosyl)anthranilate. Reaction R01073. No gene is listed for this step.
Step 3: N-(5-Phospho-D-ribosyl)anthranilate <=> 1-(2-Carboxyphenylamino)-1-deoxy-D-ribulose 5-phosphate (R03509, EC 5.3.1.24). Catalysed by phosphoribosylanthranilate isomerase: BKD03_11235.
Step 4: 1-(2-Carboxyphenylamino)-1-deoxy-D-ribulose 5-phosphate => Indoleglycerol phosphate. 1-(2-Carboxyphenylamino)-1-deoxy-D-ribulose 5-phosphate <=> Indoleglycerol phosphate + CO2 + H2O (R03508, EC 4.1.1.48). Catalysed by indole-3-glycerol phosphate synthase: BKD03_16395.
Step 5: Indoleglycerol phosphate => L-Tryptophan. L-Serine + Indoleglycerol phosphate <=> L-Tryptophan + D-Glyceraldehyde 3-phosphate + H2O (R02722, EC 4.2.1.20). Catalysed by tryptophan synthase alpha chain: BKD03_11250; tryptophan synthase beta chain: BKD03_11240.

Reaction sequence 16:
Step 1: Chorismate <=> Prephenate (R01715, EC 5.4.99.5). Catalysed by chorismate mutase: BKD03_12735.
Step 2: Prephenate => Phenylpyruvate. Prephenate <=> Phenylpyruvate + H2O + CO2 (R01373, EC 4.2.1.51). Catalysed by prephenate dehydratase: BKD03_10665.
Step 3: Phenylpyruvate => L-Phenylalanine. L-Phenylalanine + 2-Oxoglutarate <=> Phenylpyruvate + L-Glutamate (R00694, EC 2.6.1.1, 2.6.1.9). Catalysed by aspartate aminotransferase: BKD03_14340; histidinol-phosphate aminotransferase: BKD03_07680, BKD03_11835.

Reaction sequence 17 (genes listed for only part of it):
Step 1: Pyruvate => (R)-2-Methylmalate. Reaction R07399. No gene is listed for this step.
Step 2: (R)-2-Methylmalate => 2-Methylmaleate. (R)-2-Methylmalate <=> 2-Methylmaleate + H2O (R03896, EC 4.2.1.35). Catalysed by 3-isopropylmalate/(R)-2-methylmalate dehydratase large subunit: BKD03_12305; 3-isopropylmalate/(R)-2-methylmalate dehydratase small subunit: BKD03_02155.
Step 3: 2-Methylmaleate => D-erythro-3-Methylmalate. 2-Methylmaleate + H2O <=> D-erythro-3-Methylmalate (R03898, EC 4.2.1.35). Catalysed by 3-isopropylmalate/(R)-2-methylmalate dehydratase large subunit: BKD03_12305; 3-isopropylmalate/(R)-2-methylmalate dehydratase small subunit: BKD03_02155.
Step 4: D-erythro-3-Methylmalate => 2-Oxobutanoate. 2-Oxobutanoate + CO2 + NADH + H+ <=> D-erythro-3-Methylmalate + NAD+ (R00994, EC 1.1.1.85). Catalysed by 3-isopropylmalate dehydrogenase: BKD03_02120.

Further reactions:
  L-Threonine => 2-Oxobutanoate. L-Threonine <=> 2-Oxobutanoate + Ammonia (R00996, EC 4.3.1.19). Catalysed by threonine dehydratase: BKD03_12000, BKD03_17040.
  L-Methionine => S-Adenosyl-L-methionine. Orthophosphate + Diphosphate + S-Adenosyl-L-methionine <=> ATP + L-Methionine + H2O (R00177, EC 2.5.1.6). Catalysed by S-adenosylmethionine synthetase: BKD03_11000.
  L-Arginine => L-Ornithine + Urea. L-Arginine + H2O <=> L-Ornithine + Urea (R00551, EC 3.5.3.1). Catalysed by arginase: BKD03_02075.
  D-Fructose 1,6-bisphosphate <=> D-Glyceraldehyde 3-phosphate. D-Fructose 1,6-bisphosphate <=> Glycerone phosphate + D-Glyceraldehyde 3-phosphate (R01068, EC 4.1.2.13). Catalysed by fructose-bisphosphate aldolase, class II: BKD03_02215.
  3-(4-Hydroxyphenyl)pyruvate => L-Tyrosine. L-Tyrosine + 2-Oxoglutarate <=> 3-(4-Hydroxyphenyl)pyruvate + L-Glutamate (R00734, EC 2.6.1.1, 2.6.1.9). Catalysed by aspartate aminotransferase: BKD03_14340; histidinol-phosphate aminotransferase: BKD03_07680, BKD03_11835.
  L-Arogenate => L-Phenylalanine. L-Arogenate <=> L-Phenylalanine + H2O + CO2 (R00691, EC 4.2.1.51). Catalysed by prephenate dehydratase: BKD03_10665.
  D-Ribose 5-phosphate => 5-Phospho-alpha-D-ribose 1-diphosphate. ATP + D-Ribose 5-phosphate <=> AMP + 5-Phospho-alpha-D-ribose 1-diphosphate (R01049, EC 2.7.6.1). Catalysed by ribose-phosphate pyrophosphokinase: BKD03_14140.
  Pyruvate => Oxaloacetate. ATP + Pyruvate + HCO3- <=> ADP + Orthophosphate + Oxaloacetate (R00344, EC 6.4.1.1). Catalysed by pyruvate carboxylase: BKD03_12925.
  3-Methyl-2-oxobutanoic acid => alpha-Isopropylmalate. alpha-Isopropylmalate + CoA <=> Acetyl-CoA + 3-Methyl-2-oxobutanoic acid + H2O (R01213, EC 2.3.3.13). Catalysed by 2-isopropylmalate synthase: BKD03_07485, BKD03_13990.
  alpha-Isopropylmalate => (2R,3S)-3-Isopropylmalate. (2R,3S)-3-Isopropylmalate <=> alpha-Isopropylmalate (R10170, EC 4.2.1.33). Catalysed by 3-isopropylmalate/(R)-2-methylmalate dehydratase large subunit: BKD03_12305; 3-isopropylmalate/(R)-2-methylmalate dehydratase small subunit: BKD03_02155.
  (2R,3S)-3-Isopropylmalate => 4-Methyl-2-oxopentanoate. (2R,3S)-3-Isopropylmalate + NAD+ <=> 4-Methyl-2-oxopentanoate + CO2 + NADH + H+ (R10052, EC 1.1.1.85). Catalysed by 3-isopropylmalate dehydrogenase: BKD03_02120.
  L-Aspartate <=> Oxaloacetate. L-Aspartate + 2-Oxoglutarate <=> Oxaloacetate + L-Glutamate (R00355, EC 2.6.1.1). Catalysed by aspartate aminotransferase: BKD03_14340.
  L-Glutamate => L-Glutamine. ATP + L-Glutamate + Ammonia <=> ADP + Orthophosphate + L-Glutamine (R00253, EC 6.3.1.2). Catalysed by glutamine synthetase: BKD03_04415, BKD03_04585, BKD03_16790.
  L-Glutamine => L-Glutamate. 2 L-Glutamate + NADP+ <=> L-Glutamine + 2-Oxoglutarate + NADPH + H+ (R00114, EC 1.4.1.13). Catalysed by glutamate synthase (NADPH) large chain: BKD03_01050; glutamate synthase (NADPH) small chain: gltD (BKD03_01055).
  L-Threonine <=> Glycine. L-Threonine <=> Glycine + Acetaldehyde (R00751, EC 4.1.2.48). Catalysed by threonine aldolase: BKD03_01040.
  Glycine <=> L-Serine. 5,10-Methylenetetrahydrofolate + Glycine + H2O <=> Tetrahydrofolate + L-Serine (R00945, EC 2.1.2.1). Catalysed by glycine hydroxymethyltransferase: glyA (BKD03_07110).
  L-Serine => Pyruvate. L-Serine <=> Pyruvate + Ammonia (R00220, EC 4.3.1.17, 4.3.1.19). Catalysed by L-serine dehydratase: BKD03_16235; threonine dehydratase: BKD03_12000, BKD03_17040.
  L-Ornithine => L-Proline. L-Ornithine <=> L-Proline + Ammonia (R00671, EC 4.3.1.12). Catalysed by ornithine cyclodeaminase: BKD03_02080.
  (S)-1-Pyrroline-5-carboxylate => L-Proline. L-Proline + NAD+ <=> (S)-1-Pyrroline-5-carboxylate + NADH + H+ (R01248, EC 1.5.1.2). Catalysed by pyrroline-5-carboxylate reductase: BKD03_04660.
  O-Phospho-L-serine => L-Cysteine. O-Phospho-L-serine + Hydrogen sulfide <=> L-Cysteine + Orthophosphate (R07274, EC 2.5.1.47). Catalysed by cysteine synthase: BKD03_11945, BKD03_17050.
  L-Histidinol => L-Histidine. L-Histidinol + 2 NAD+ + H2O <=> L-Histidine + 2 NADH + 2 H+ (R01158, EC 1.1.1.23). Catalysed by histidinol dehydrogenase: BKD03_09585.
  L-Leucine <=> 4-Methyl-2-oxopentanoate. L-Leucine + 2-Oxoglutarate <=> 4-Methyl-2-oxopentanoate + L-Glutamate (R01090, EC 2.6.1.42). Catalysed by branched-chain amino acid aminotransferase: BKD03_03385.

This pathway is Biosynthesis of amino acids - Brucella sp. 09RB8471.
KEGG pathway brj01230
Class: Pathway map

Modules complete in this genome:
  Valine/isoleucine biosynthesis, pyruvate => valine / 2-oxobutanoate => isoleucine (M00019)
  Serine biosynthesis, glycerate-3P => serine (M00020)
  Cysteine biosynthesis, serine => cysteine (M00021)
  Histidine biosynthesis, PRPP => histidine (M00026)
  Ornithine biosynthesis, glutamate => ornithine (M00028)
  Citrate cycle, first carbon oxidation, oxaloacetate => 2-oxoglutarate (M00010)
  Glycolysis, core module involving three-carbon compounds (M00002)
  PRPP biosynthesis, ribose-5P => PRPP (M00005)
  Pentose phosphate pathway, non-oxidative phase, fructose-6P => ribose-5P (M00007)
  Proline biosynthesis, glutamate => proline (M00015)
  Lysine biosynthesis, succinyl-DAP pathway, aspartate => lysine (M00016)
  Threonine biosynthesis, aspartate => homoserine => threonine (M00018)
  Isoleucine biosynthesis, threonine => 2-oxobutanoate => isoleucine (M00570)
  Leucine biosynthesis, 2-oxoisovalerate => 2-oxoisocaproate (M00432)
  Arginine biosynthesis, ornithine => arginine (M00844)
